MetaCyc:sucrose degradation II (sucrose synthase) in an organism or community that the file does not name
Subsystem of Model Exported from COBRA Toolbox (emilpaulitz/PCM), a genome-scale metabolic model of an organism or community that the file does not name. It holds 4 reactions and 7 genes.

1. alpha-D-Glucose 6-phosphate ketol-isomerase, EC 5.3.1.9
   alpha-D-Glucose 6-phosphate <=> D-Fructose 6-phosphate  (chloroplast)
   Genes: LOC116262580

2. ATP:D-fructose 6-phosphotransferase, EC 2.7.1.1, 2.7.1.4
   Adenosine 5-triphosphate + H+, proton + beta-D-Fructose <=> Adenosine 5-diphosphate + D-Fructose 6-phosphate  (chloroplast)
   Genes: LOC116262109 or lcl_NC_045147.1_prot_XP_031497061.1_1134

3. Phosphoglucomutase, EC 5.4.2.2
   beta-D-glucose 6-phosphate <=> Glucose 1-phosphate  (chloroplast)
   Genes: LOC116247917 or lcl_NC_045139.1_prot_XP_031476228.1_3477 or lcl_NC_045139.1_prot_XP_049931925.1_3478 or lcl_NC_045145.1_prot_XP_031491386.1_1423

4. alpha-D-glucose 1,6-phosphomutase, EC 5.4.2.2
   2 H+, proton + Glucose 1-phosphate <=> D-Glucose 6-phosphate  (chloroplast)
   Genes: LOC116247917 or lcl_NC_045139.1_prot_XP_031476228.1_3477 or lcl_NC_045139.1_prot_XP_049931925.1_3478

Genes: LOC116262580, LOC116247917, lcl_NC_045139.1_prot_XP_031476228.1_3477, lcl_NC_045139.1_prot_XP_049931925.1_3478, lcl_NC_045145.1_prot_XP_031491386.1_1423, LOC116262109, lcl_NC_045147.1_prot_XP_031497061.1_1134